Cardiolipin Biosynthesis CL(i-12:0/i-20:0/a-17:0/i-19:0)[rac] (SMP0527591)

Organism: Mus musculus
Category: Metabolite Pathway / Metabolic

Description:
Cardiolipin (CL) is an important component of the inner mitochondrial membrane where it constitutes about 20% of the total lipid composition. It is essential for the optimal function of numerous enzymes that are involved in mitochondrial energy metabolism (Wikipedia). Cardiolipin biosynthesis occurs mainly in the mitochondria, but there also exists an alternative synthesis route for CDP-diacylglycerol that takes place in the endoplasmic reticulum. This second route may supplement this pathway. All membrane-localized enzymes are coloured dark green in the image. First, dihydroxyacetone phosphate (or glycerone phosphate) from glycolysis is used by the cytosolic enzyme glycerol-3-phosphate dehydrogenase [NAD(+)] to synthesize sn-glycerol 3-phosphate. Second, the mitochondrial outer membrane enzyme glycerol-3-phosphate acyltransferase esterifies an acyl-group to the sn-1 position of sn-glycerol 3-phosphate to form 1-acyl-sn-glycerol 3-phosphate (lysophosphatidic acid or LPA). Third, the enzyme 1-acyl-sn-glycerol-3-phosphate acyltransferase converts LPA into phosphatidic acid (PA or 1,2-diacyl-sn-glycerol 3-phosphate) by esterifying an acyl-group to the sn-2 position of the glycerol backbone. PA is then transferred to the inner mitochondrial membrane to continue cardiolipin synthesis. Fourth, magnesium-dependent phosphatidate cytidylyltransferase catalyzes the conversion of PA into CDP-diacylglycerol. Fifth, CDP-diacylglycerol--glycerol-3-phosphate 3-phosphatidyltransferase synthesizes phosphatidylglycerophosphate (PGP). Sixth, phosphatidylglycerophosphatase and protein-tyrosine phosphatase dephosphorylates PGP to form phosphatidylglycerol (PG). Last, cardiolipin synthase catalyzes the synthesis of cardiolipin by transferring a phosphatidyl group from a second CDP-diacylglycerol to PG. It requires a divalent metal cation cofactor.

Proteins:
Glycerol-3-phosphate dehydrogenase [NAD(+)], cytoplasmic (Gpd1, P13707); Glycerol-3-phosphate dehydrogenase [NAD(+)], cytoplasmic (Gpd1, Q5DTS5); 1-Acyl-sn-glycerol-3-phosphate acyltransferase epsilon (Agpat5, Q9D1E8); 1-acyl-sn-glycerol-3-phosphate acyltransferase epsilon (Agpat5, Q8CGN6); Phosphatidate cytidylyltransferase 2 (Cds2, Q99L43); Phosphatidate cytidylyltransferase 2 (Cds2, Q6NSU1); CDP-diacylglycerol--glycerol-3-phosphate 3-phosphatidyltransferase, mitochondrial (Pgs1, Q8BHF7); CDP-diacylglycerol--glycerol-3-phosphate 3-phosphatidyltransferase, mitochondrial (Pgs1, Q8R4R7); Phosphatidylglycerophosphatase and protein-tyrosine phosphatase 1 (Ptpmt1, Q66GT5); Phosphatidylglycerophosphatase and protein-tyrosine phosphatase 1 (Ptpmt1, Q9D622); Glycerol-3-phosphate acyltransferase; Cardiolipin synthase

Genes in the diagram:
Gpam, Crls1

Metabolites:
CDP-DG(a-17:0/i-19:0); CDP-DG(i-12:0/i-20:0); Coenzyme A; Cytidine monophosphate; Cytidine triphosphate; Dihydroxyacetone phosphate; Glycerol 3-phosphate; Hydrogen Ion; Isododecanoyl-CoA; Isoeicosanoyl-CoA; LysoPA(i-12:0/0:0); NAD; NADH; PA(i-12:0/i-20:0); PG(16:0/16:0); PGP(i-12:0/i-20:0); Phosphate; Pyrophosphate; Water

Reactions among these elements:
1. Dihydroxyacetone phosphate + NADH => Glycerol 3-phosphate + NAD; catalyst: Glycerol-3-phosphate dehydrogenase [NAD(+)], cytoplasmic (Gpd1)
2. Isododecanoyl-CoA + Glycerol 3-phosphate => Coenzyme A + LysoPA(i-12:0/0:0); catalyst: Glycerol-3-phosphate acyltransferase
3. LysoPA(i-12:0/0:0) + Isoeicosanoyl-CoA => PA(i-12:0/i-20:0) + Coenzyme A; catalyst: 1-Acyl-sn-glycerol-3-phosphate acyltransferase epsilon
4. Cytidine triphosphate + PA(i-12:0/i-20:0) => Pyrophosphate + CDP-DG(i-12:0/i-20:0); catalyst: Phosphatidate cytidylyltransferase 2
5. CDP-DG(i-12:0/i-20:0) + Glycerol 3-phosphate => PGP(i-12:0/i-20:0) + Cytidine monophosphate; catalyst: CDP-diacylglycerol--glycerol-3-phosphate 3-phosphatidyltransferase, mitochondrial

References:
PMID 3027100, PMID 3755721, PMID 3015943, PMID 1721057, PMID 16682971, PMID 16141072